RNA degradation - Rhodococcus sp. 2G
KEGG pathway rhzg03018
Organism: Rhodococcus sp. 2G (Prokaryotes > Bacteria > Actinomycetota > Rhodococcus)
Genes are placed on KEGG's reference pathway by orthology. The organism may not use every step.
Only part of this genome's gene assignments is listed here.
Class: Genetic Information Processing > Folding, sorting and degradation

[Genes]
BO226_01045: polyphosphate kinase 2 [K22468; EC 2.7.4.34]
